1321780.0 (lanl/friendlyNets): Galactose metabolism
Organism: Mitsuokella sp. oral taxon 131
14 reactions and 21 genes.
The model file names no subsystems; reactions are grouped by the subsystem or pathway that their identifiers have in BiGG, VMH, KEGG or MetaCyc, so a group may be only a fragment of its pathway.

reaction | equation | compartment | EC | gene rule | PMID
ATP:D-tagatose-6-phosphate 1-phosphotransferase | D-Tagatose 6-phosphate + ATP → D-Tagatose 1,6-biphosphate + ADP + H+ | cytosol | 2.7.1.11, 2.7.1.144, 2.7.1.56 | ERL04963.1 or ERL25385.1 | -
D-Galactonate hydro-lyase | D-Galactonate → 2-Dehydro-3-deoxy-D-galactonate + H2O | cytosol | 4.2.1.6 | ERL04433.1 | -
UDPglucose 4-epimerase | UDP-glucose ⇌ UDP-galactose | cytosol | 5.1.3.2 | ERL03413.1 or ERL04303.1 | -
UDP-D-galactopyranose furanomutase | UDP-galactose ⇌ UDP-D-galacto-1,4-furanose | cytosol | 5.4.99.9 | ERL03974.1 | -
UDPglucose:alpha-D-galactose-1-phosphate uridylyltransferase | UDP-glucose + D-Galactose 1-phosphate ⇌ UDP-galactose + Glucose-1-phosphate | cytosol | 2.7.7.12 | ERL03414.1 | -
Protein-N(pai)-phosphohistidine:sugar N(pai)-phosphotransferase | Dulcose + Protein N-pros-phosphohistidine ⇌ Galactitol 1-phosphate + Protein histidine | cytosol | 2.7.1.69 | ERL25370.1 or ERL05486.1 or ERL03864.1 or ERL25370.1 or ERL05488.1 or ERL04538.1 or ERL04431.1 or ERL25370.1 or ERL05485.1 or ERL04432.1 or ERL04540.1 | -
N-Acetyl-D-galactosamine 6-phosphate amidohydrolase | N-Acetyl-D-galactosamine 6-phosphate + H2O ⇌ D-Galactosamine 6-phosphate + Acetate | cytosol | 3.5.1.25 | ERL04450.1 | -
a-galactosidase (stachyose) | Stachyose + H2O → Galactose + Melitose | cytosol | 3.2.1.22 | ERL04269.1 | -
melibiose galactohydrolase | Melibiose + H2O ⇌ D-Glucose + Galactose | cytosol | 3.2.1.22 | ERL04269.1 | -
ATP:D-galactose 1-phosphotransferase | ATP + Galactose → ADP + H+ + D-Galactose 1-phosphate | cytosol | 2.7.1.6 | ERL03412.1 | -
UTP:alpha-D-galactose-1-phosphate uridylyltransferase | D-Galactose 1-phosphate + UTP → PPi + UDP-galactose | cytosol | 2.7.7.10 | ERL03414.1 | -
Raffinose galactohydrolase | Melitose + H2O → Sucrose + Galactose | cytosol | 3.2.1.22 | ERL04269.1 | -
sucrose glucohydrolase | Sucrose + H2O → D-Fructose + D-Glucose | cytosol | 3.2.1.10, 3.2.1.20, 3.2.1.48 | ERL05438.1 or ERL05400.1 | -
rxn03838 | Manninotriose + H2O → Galactose + Melibiose | cytosol | 3.2.1.22 | ERL04269.1 | -

Genes: ERL04963.1, ERL25385.1, ERL04433.1, ERL03413.1, ERL04303.1, ERL05438.1, ERL05400.1, ERL03974.1, ERL25370.1, ERL05486.1, ERL03864.1, ERL05488.1, ERL04538.1, ERL04431.1, ERL05485.1, ERL04432.1, ERL04540.1, ERL04269.1, ERL03414.1, ERL04450.1, ERL03412.1